Starch and sucrose metabolism in Neisseria subflava
Subsystem of 28449.59 (emmamglass/PATHGENN), a genome-scale metabolic model of Neisseria subflava. It holds 9 reactions and 8 genes.
The model file names no subsystems; reactions are grouped by the subsystem or pathway that their identifiers have in BiGG, VMH, KEGG or MetaCyc, so a group may be only a fragment of its pathway.
The model names genes by KEGG entries, such as nfv:FAH67_02135. These are probably homologs, not this organism's own genes.

reaction | equation | compartment | EC | gene rule | PMID
rxn31426_c: 1,4-alpha-D-Glucan:orthophosphate alpha-D-glucosyltransferase | Amylose + Glucose-1-phosphate <-> Starch + Phosphate | cytosol | 2.4.1.1 | nfv:FAH67_02135 or nfv:FAH67_02140 | -
rxn28256_c: R06088 | H2O + Sucrose <-> ALPHA-D-GLUCOSE + FRUCTOSE | cytosol | 3.2.1.20, 3.2.1.26, 3.2.1.48 | dco:SAMEA4475696_1400 | -
rxn15222_c: Maltose:phosphate 1-beta-D-glucosyltransferase | beta-D-Glucose 1-phosphate + ALPHA-D-GLUCOSE -> Maltose + Phosphate | cytosol | 2.4.1.8 | nsi:A6J88_00840 | -
rxn32595_c: maltose glucohydrolase | H2O + Maltose <-> 2 ALPHA-D-GLUCOSE | cytosol | 3.2.1.20 | dco:SAMEA4475696_1400 | -
rxn38344_c: Hexokinase | FRUCTOSE + ATP <-> ADP + H+ + 6-O-phosphonato-beta-D-fructofuranose | cytosol | 2.7.1.1, 2.7.1.4 | nsf:FAH66_01400 | -
rxn06403_c: D-Glucoside glucohydrolase | D-Glucoside + H2O <-> ROH + D-Glucose | cytosol | 3.2.1.21 | now:GBF35_11770 | -
rxn33580_c: Cellobiose Glucohydrolase | CELB + H2O <-> 2 beta-D-Glucose | cytosol | 3.2.1.21 | now:GBF35_11770 | -
rxn38824_c: UDP glucuronic epimerase | UDPglucuronate <-> UDPgalacturonate | cytosol | 5.1.3.6 | deo:CAY53_10930 | -
rxn01967_c: beta-D-Glucose 1-phosphate 1,6-phosphomutase | beta-D-Glucose 1-phosphate <-> beta-D-Glucose 6-phosphate | cytosol | 5.4.2.6 | nsi:A6J88_00835 | -